Carbon metabolism - Listeria ivanovii subsp. londoniensis WSLC 30151
KEGG pathway lio01200
Organism: Listeria ivanovii subsp. londoniensis WSLC 30151 (Prokaryotes > Bacteria > Bacilli > Listeria)
Projected from a reference pathway through KEGG orthologs, so not all of it need apply to this organism.
Class: Pathway map

[Pentose phosphate pathway (Pentose phosphate cycle) (module M00004, complete in this genome)]
(1) beta-D-Glucose 6-phosphate => D-Glucono-1,5-lactone 6-phosphate. beta-D-Glucose 6-phosphate + NADP+ <=> D-Glucono-1,5-lactone 6-phosphate + NADPH + H+ (R02736, EC 1.1.1.363, 1.1.1.49). Catalysed by glucose-6-phosphate 1-dehydrogenase: JL53_10970. Alternatively: beta-D-Glucose 6-phosphate + NAD+ <=> D-Glucono-1,5-lactone 6-phosphate + NADH + H+ (R10907, EC 1.1.1.363). Catalysed by glucose-6-phosphate 1-dehydrogenase: JL53_10970.
(2) D-Glucono-1,5-lactone 6-phosphate => 6-Phospho-D-gluconate. D-Glucono-1,5-lactone 6-phosphate + H2O <=> 6-Phospho-D-gluconate (R02035, EC 3.1.1.31). Catalysed by 6-phosphogluconolactonase: JL53_02975.
(3) 6-Phospho-D-gluconate => D-Ribulose 5-phosphate. 6-Phospho-D-gluconate + NADP+ <=> D-Ribulose 5-phosphate + CO2 + NADPH + H+ (R01528, EC 1.1.1.44). Catalysed by 6-phosphogluconate dehydrogenase: JL53_07660. Alternatively: 6-Phospho-D-gluconate + NAD+ <=> D-Ribulose 5-phosphate + CO2 + NADH + H+ (R10221, EC 1.1.1.343). Catalysed by 6-phosphogluconate dehydrogenase: JL53_07660.
(4) D-Ribulose 5-phosphate <=> D-Xylulose 5-phosphate (R01529, EC 5.1.3.1). Catalysed by ribulose-phosphate 3-epimerase: JL53_04315, JL53_10140, JL53_14230, JL53_14240.
(5) From the product of step 3: D-Ribulose 5-phosphate <=> D-Ribose 5-phosphate. D-Ribose 5-phosphate <=> D-Ribulose 5-phosphate (R01056, EC 5.3.1.6). Catalysed by ribose 5-phosphate isomerase A: JL53_05625; ribose 5-phosphate isomerase B: JL53_02040, JL53_04320, JL53_14245, JL53_14310.
(6) D-Ribose 5-phosphate + D-Xylulose 5-phosphate <=> Sedoheptulose 7-phosphate + D-Glyceraldehyde 3-phosphate. Sedoheptulose 7-phosphate + D-Glyceraldehyde 3-phosphate <=> D-Ribose 5-phosphate + D-Xylulose 5-phosphate (R01641, EC 2.2.1.1). Catalysed by transketolase: JL53_02025, JL53_05905, JL53_05910, JL53_07305, JL53_14235.
(7) Sedoheptulose 7-phosphate + D-Glyceraldehyde 3-phosphate <=> D-Erythrose 4-phosphate + D-Fructose 6-phosphate (R08575, EC 2.2.1.2). Catalysed by transaldolase: JL53_02030, JL53_14880.
(8) D-Erythrose 4-phosphate + D-Xylulose 5-phosphate <=> D-Fructose 6-phosphate + D-Glyceraldehyde 3-phosphate. D-Fructose 6-phosphate + D-Glyceraldehyde 3-phosphate <=> D-Erythrose 4-phosphate + D-Xylulose 5-phosphate (R01067, EC 2.2.1.1). Catalysed by transketolase: JL53_02025, JL53_05905, JL53_05910, JL53_07305, JL53_14235.
(9) D-Fructose 6-phosphate <=> alpha-D-Glucose 6-phosphate. alpha-D-Glucose 6-phosphate <=> D-Fructose 6-phosphate (R13199, EC 5.3.1.9). Catalysed by glucose-6-phosphate isomerase: JL53_12715.
(10) alpha-D-Glucose 6-phosphate <=> beta-D-Glucose 6-phosphate (R02739, EC 5.3.1.9). Catalysed by glucose-6-phosphate isomerase: JL53_12715.

[Glycolysis (Embden-Meyerhof pathway), glucose => pyruvate (module M00001, complete in this genome)]
(1) alpha-D-Glucose => alpha-D-Glucose 6-phosphate. ATP + alpha-D-Glucose <=> ADP + alpha-D-Glucose 6-phosphate (R01786, EC 2.7.1.2). Catalysed by glucokinase: JL53_02805, JL53_07475.
(2) alpha-D-Glucose 6-phosphate <=> D-Fructose 6-phosphate. Reaction R13199 (JL53_12715), as in step 9 of module M00004.
(3) D-Fructose 6-phosphate => D-Fructose 1,6-bisphosphate. ATP + D-Fructose 6-phosphate <=> ADP + D-Fructose 1,6-bisphosphate (R00756, EC 2.7.1.11). Catalysed by 6-phosphofructokinase 1: JL53_08695.
(4) D-Fructose 1,6-bisphosphate <=> Glycerone phosphate + D-Glyceraldehyde 3-phosphate (R01068, EC 4.1.2.13). Catalysed by fructose-bisphosphate aldolase, class II: JL53_02185, JL53_11845, JL53_11850.
(5) Glycerone phosphate <=> D-Glyceraldehyde 3-phosphate. D-Glyceraldehyde 3-phosphate <=> Glycerone phosphate (R01015, EC 5.3.1.1). Catalysed by triosephosphate isomerase (TIM): JL53_02045, tpiA (JL53_13150).
(6) D-Glyceraldehyde 3-phosphate <=> 3-Phospho-D-glyceroyl phosphate. D-Glyceraldehyde 3-phosphate + Orthophosphate + NAD+ <=> 3-Phospho-D-glyceroyl phosphate + NADH + H+ (R01061, EC 1.2.1.12). Catalysed by glyceraldehyde 3-phosphate dehydrogenase (phosphorylating): JL53_13160.
(7) 3-Phospho-D-glyceroyl phosphate <=> 3-Phospho-D-glycerate. ATP + 3-Phospho-D-glycerate <=> ADP + 3-Phospho-D-glyceroyl phosphate (R01512, EC 2.7.2.3). Catalysed by phosphoglycerate kinase: JL53_13155.
(8) 3-Phospho-D-glycerate <=> 2-Phospho-D-glycerate. 2-Phospho-D-glycerate <=> 3-Phospho-D-glycerate (R01518, EC 5.4.2.11, 5.4.2.12). Catalysed by 2,3-bisphosphoglycerate-dependent phosphoglycerate mutase: gpmA (JL53_12195); 2,3-bisphosphoglycerate-independent phosphoglycerate mutase: JL53_13145.
(9) 2-Phospho-D-glycerate <=> Phosphoenolpyruvate. 2-Phospho-D-glycerate <=> Phosphoenolpyruvate + H2O (R00658, EC 4.2.1.11). Catalysed by enolase 1/2/3: eno (JL53_13140).
(10) Phosphoenolpyruvate => Pyruvate. ATP + Pyruvate <=> ADP + Phosphoenolpyruvate (R00200, EC 2.7.1.40). Catalysed by pyruvate kinase: JL53_08690.

[Glycine cleavage system (module M00621, complete in this genome)]
(1) Glycine + Lipoylprotein <=> [Protein]-S8-aminomethyldihydrolipoyllysine + CO2 (R03425, EC 1.4.4.2). Catalysed by glycine cleavage system P protein (glycine dehydrogenase) subunit 1: JL53_07525; glycine cleavage system P protein (glycine dehydrogenase) subunit 2: JL53_07530.
(2) [Protein]-S8-aminomethyldihydrolipoyllysine + Tetrahydrofolate <=> Dihydrolipoylprotein + 5,10-Methylenetetrahydrofolate + Ammonia (R04125, EC 2.1.2.10). Catalysed by glycine cleavage system T protein (aminomethyltransferase): JL53_07520.
(3) Dihydrolipoylprotein => Lipoylprotein. Dihydrolipoylprotein + NAD+ <=> Lipoylprotein + NADH + H+ (R03815, EC 1.8.1.4). Catalysed by dihydrolipoyl dehydrogenase: JL53_06020, JL53_07635.
(4) From the substrate of step 2: Glycine + Tetrahydrofolate => Ammonia + 5,10-Methylenetetrahydrofolate. Glycine + Tetrahydrofolate + NAD+ <=> 5,10-Methylenetetrahydrofolate + Ammonia + CO2 + NADH + H+ (R01221, EC 1.4.1.27). Catalysed by glycine cleavage system P protein (glycine dehydrogenase) subunit 1: JL53_07525; glycine cleavage system P protein (glycine dehydrogenase) subunit 2: JL53_07530; dihydrolipoyl dehydrogenase: JL53_06020, JL53_07635; glycine cleavage system T protein (aminomethyltransferase): JL53_07520; glycine cleavage system H protein: JL53_12990.

[Citrate cycle, first carbon oxidation, oxaloacetate => 2-oxoglutarate (module M00010, complete in this genome)]
(1) Oxaloacetate + Acetyl-CoA <=> Citrate. Citrate + CoA <=> Acetyl-CoA + H2O + Oxaloacetate (R00351, EC 2.3.3.1). Catalysed by citrate synthase: JL53_08675.
(2) Citrate => Isocitrate. Citrate <=> cis-Aconitate + H2O (R01325, EC 4.2.1.3). Catalysed by aconitate hydratase: JL53_09070. Then: Isocitrate <=> cis-Aconitate + H2O (R01900, EC 4.2.1.3). Catalysed by aconitate hydratase: JL53_09070. Alternatively: Citrate <=> Isocitrate (R01324, EC 4.2.1.3). Catalysed by aconitate hydratase: JL53_09070.
(3) Isocitrate => 2-Oxoglutarate. Isocitrate + NADP+ <=> Oxalosuccinate + NADPH + H+ (R01899, EC 1.1.1.42). Catalysed by isocitrate dehydrogenase: JL53_08670. Then: Oxalosuccinate <=> 2-Oxoglutarate + CO2 (R00268, EC 1.1.1.42). Catalysed by isocitrate dehydrogenase: JL53_08670. Alternatively: Isocitrate + NADP+ <=> 2-Oxoglutarate + CO2 + NADPH + H+ (R00267, EC 1.1.1.42). Catalysed by isocitrate dehydrogenase: JL53_08670.

[Pyruvate oxidation, pyruvate => acetyl-CoA (module M00307, complete in this genome)]
(1) Pyruvate + Thiamin diphosphate => 2-(alpha-Hydroxyethyl)thiamine diphosphate. Pyruvate + Thiamin diphosphate <=> 2-(alpha-Hydroxyethyl)thiamine diphosphate + CO2 (R00014, EC 1.2.4.1). Catalysed by pyruvate dehydrogenase E1 component subunit alpha: JL53_06005; pyruvate dehydrogenase E1 component subunit beta: JL53_06010.
(2) 2-(alpha-Hydroxyethyl)thiamine diphosphate + Enzyme N6-(lipoyl)lysine <=> [Dihydrolipoyllysine-residue acetyltransferase] S-acetyldihydrolipoyllysine + Thiamin diphosphate (R03270, EC 1.2.4.1). Catalysed by pyruvate dehydrogenase E1 component subunit alpha: JL53_06005; pyruvate dehydrogenase E1 component subunit beta: JL53_06010.
(3) [Dihydrolipoyllysine-residue acetyltransferase] S-acetyldihydrolipoyllysine => Acetyl-CoA + Enzyme N6-(dihydrolipoyl)lysine. Acetyl-CoA + Enzyme N6-(dihydrolipoyl)lysine <=> CoA + [Dihydrolipoyllysine-residue acetyltransferase] S-acetyldihydrolipoyllysine (R02569, EC 2.3.1.12). Catalysed by pyruvate dehydrogenase E2 component (dihydrolipoyllysine-residue acetyltransferase): JL53_06015.
- Alternative to steps 1-3: Pyruvate => Acetyl-CoA. Pyruvate + CoA + NAD+ <=> Acetyl-CoA + CO2 + NADH + H+ (R00209, EC 1.2.1.104). Catalysed by pyruvate dehydrogenase E1 component subunit alpha: JL53_06005; pyruvate dehydrogenase E1 component subunit beta: JL53_06010; dihydrolipoyl dehydrogenase: JL53_06020, JL53_07635; pyruvate dehydrogenase E2 component (dihydrolipoyllysine-residue acetyltransferase): JL53_06015. Alternatively: 2 Reduced ferredoxin + Acetyl-CoA + CO2 + 2 H+ <=> 2 Oxidized ferredoxin + Pyruvate + CoA (R01196, EC 1.2.7.1). Catalysed by pyruvate-ferredoxin/flavodoxin oxidoreductase: JL53_04800. Alternatively: Pyruvate + CoA + Oxidized flavodoxin <=> Acetyl-CoA + CO2 + Reduced flavodoxin (R10866, EC 1.2.8.1). Catalysed by pyruvate-ferredoxin/flavodoxin oxidoreductase: JL53_04800.
(4) Enzyme N6-(dihydrolipoyl)lysine => Enzyme N6-(lipoyl)lysine. Enzyme N6-(dihydrolipoyl)lysine + NAD+ <=> Enzyme N6-(lipoyl)lysine + NADH + H+ (R07618, EC 1.8.1.4). Catalysed by dihydrolipoyl dehydrogenase: JL53_06020, JL53_07635.

[Cysteine biosynthesis, serine => cysteine (module M00021, complete in this genome)]
(1) L-Serine => O-Acetyl-L-serine. L-Serine + Acetyl-CoA <=> O-Acetyl-L-serine + CoA (R00586, EC 2.3.1.30). Catalysed by serine O-acetyltransferase: JL53_01655.
(2) O-Acetyl-L-serine + Hydrogen sulfide => L-Cysteine. O-Acetyl-L-serine + Hydrogen sulfide <=> L-Cysteine + Acetate (R00897, EC 2.5.1.47). Catalysed by cysteine synthase: JL53_01510.

[Phosphate acetyltransferase-acetate kinase pathway, acetyl-CoA => acetate (module M00579, complete in this genome)]
(1) Acetyl-CoA <=> Acetyl phosphate. Acetyl-CoA + Orthophosphate <=> CoA + Acetyl phosphate (R00230, EC 2.3.1.8). Catalysed by phosphate acetyltransferase: eutD (JL53_11665); putative phosphotransacetylase: JL53_06560.
(2) Acetyl phosphate <=> Acetate. ATP + Acetate <=> ADP + Acetyl phosphate (R00315, EC 2.7.2.1). Catalysed by acetate kinase: JL53_06490, JL53_08750.

[Serine biosynthesis, glycerate-3P => serine (module M00020, partly present)]
(1) 3-Phospho-D-glycerate => 3-Phosphonooxypyruvate. 3-Phospho-D-glycerate + NAD+ <=> 3-Phosphonooxypyruvate + NADH + H+ (R01513, EC 1.1.1.95). Catalysed by D-3-phosphoglycerate dehydrogenase / 2-oxoglutarate reductase: JL53_00055.
(2) 3-Phosphonooxypyruvate => O-Phospho-L-serine. O-Phospho-L-serine + 2-Oxoglutarate <=> 3-Phosphonooxypyruvate + L-Glutamate (R04173, EC 2.6.1.52). Catalysed by phosphoserine aminotransferase: JL53_00060.
(3) O-Phospho-L-serine => L-Serine. Reaction R00582. No gene is listed for this step.

[Further reactions]
- Acetyl-CoA => Malonyl-CoA. ATP + Acetyl-CoA + HCO3- <=> ADP + Orthophosphate + Malonyl-CoA (R00742, EC 6.4.1.2). Catalysed by acetyl-CoA carboxylase, biotin carboxylase subunit: JL53_07565; acetyl-CoA carboxylase carboxyl transferase subunit alpha: JL53_08700; acetyl-CoA carboxylase carboxyl transferase subunit beta: JL53_08705; acetyl-CoA carboxylase biotin carboxyl carrier protein: JL53_07560.
- Fumarate <=> (S)-Malate. (S)-Malate <=> Fumarate + H2O (R01082, EC 4.2.1.2). Catalysed by fumarate hydratase, class II: JL53_12295.
- Acetoacetyl-CoA <=> Acetyl-CoA. 2 Acetyl-CoA <=> CoA + Acetoacetyl-CoA (R00238, EC 2.3.1.9). Catalysed by acetyl-CoA C-acetyltransferase: JL53_07905.
- D-Erythrose 4-phosphate + Glycerone phosphate => Sedoheptulose 1,7-bisphosphate. Sedoheptulose 1,7-bisphosphate <=> Glycerone phosphate + D-Erythrose 4-phosphate (R01829, EC 4.1.2.13). Catalysed by fructose-bisphosphate aldolase, class II: JL53_02185, JL53_11845, JL53_11850.
- Pyruvate => Phosphoenolpyruvate. ATP + Pyruvate + Orthophosphate <=> AMP + Phosphoenolpyruvate + Diphosphate (R00206, EC 2.7.9.1). Catalysed by pyruvate, orthophosphate dikinase: JL53_10405.
- Pyruvate => Oxaloacetate. ATP + Pyruvate + HCO3- <=> ADP + Orthophosphate + Oxaloacetate (R00344, EC 6.4.1.1). Catalysed by pyruvate carboxylase: JL53_06105.
- Hydrogen peroxide => Oxygen. 2 Hydrogen peroxide <=> Oxygen + 2 H2O (R00009, EC 1.11.1.6). Catalysed by catalase: JL53_15050.
- Glycine => L-Serine. 5,10-Methylenetetrahydrofolate + Glycine + H2O <=> Tetrahydrofolate + L-Serine (R00945, EC 2.1.2.1). Catalysed by glycine hydroxymethyltransferase: JL53_13595.
- (S)-Malate <=> Pyruvate. (S)-Malate + NAD+ <=> Pyruvate + CO2 + NADH + H+ (R00214, EC 1.1.1.38). Catalysed by malate dehydrogenase (oxaloacetate-decarboxylating): JL53_10660.
- Acetate => Acetyl-CoA. ATP + Acetate + CoA <=> AMP + Diphosphate + Acetyl-CoA (R00235, EC 6.2.1.1). Catalysed by acetyl-CoA synthetase: JL53_14735.
- Formate + Tetrahydrofolate => 10-Formyltetrahydrofolate. Tetrahydrofolate + Formate + ATP <=> ADP + Orthophosphate + 10-Formyltetrahydrofolate (R00943, EC 6.3.4.3). Catalysed by formate--tetrahydrofolate ligase: JL53_10460.
- 10-Formyltetrahydrofolate => 5,10-Methenyltetrahydrofolate. 5,10-Methenyltetrahydrofolate + H2O <=> 10-Formyltetrahydrofolate + H+ (R01655, EC 3.5.4.9). Catalysed by methylenetetrahydrofolate dehydrogenase (NADP+) / methenyltetrahydrofolate cyclohydrolase: JL53_07580.
- 5,10-Methenyltetrahydrofolate => 5,10-Methylenetetrahydrofolate. 5,10-Methylenetetrahydrofolate + NADP+ <=> 5,10-Methenyltetrahydrofolate + NADPH (R01220, EC 1.5.1.5). Catalysed by methylenetetrahydrofolate dehydrogenase (NADP+) / methenyltetrahydrofolate cyclohydrolase: JL53_07580.
- 3-Oxopropanoate => Acetyl-CoA. 3-Oxopropanoate + CoA + NAD+ <=> Acetyl-CoA + CO2 + NADH + H+ (R00705, EC 1.2.1.18, 1.2.1.27). Catalysed by malonate-semialdehyde dehydrogenase (acetylating) / methylmalonate-semialdehyde dehydrogenase: JL53_02255.
- 3-Oxopropanoate => Acetyl-CoA. 3-Oxopropanoate + CoA + NADP+ <=> Acetyl-CoA + CO2 + NADPH + H+ (R00706, EC 1.2.1.18). Catalysed by malonate-semialdehyde dehydrogenase (acetylating) / methylmalonate-semialdehyde dehydrogenase: JL53_02255.
- D-Ribose 5-phosphate <=> 5-Phospho-alpha-D-ribose 1-diphosphate. ATP + D-Ribose 5-phosphate <=> AMP + 5-Phospho-alpha-D-ribose 1-diphosphate (R01049, EC 2.7.6.1). Catalysed by ribose-phosphate pyrophosphokinase: JL53_01390, JL53_02690.
- 2-Oxoglutarate => Succinyl-CoA. 2-Oxoglutarate + CoA + NAD+ <=> Succinyl-CoA + CO2 + NADH + H+ (R08549, EC 1.2.1.105). Catalysed by dihydrolipoyl dehydrogenase: JL53_06020, JL53_07635.
- alpha-D-Glucose 6-phosphate <=> beta-D-Fructose 6-phosphate (R02740, EC 5.3.1.9). Catalysed by glucose-6-phosphate isomerase: JL53_12715.
- L-Serine => Ammonia + Pyruvate. L-Serine <=> Pyruvate + Ammonia (R00220, EC 4.3.1.17, 4.3.1.19). Catalysed by L-serine dehydratase: JL53_10110, JL53_10115; threonine dehydratase: JL53_11035.
- Ammonia => Carbamoyl phosphate. ATP + Ammonia + HCO3- <=> ADP + Carbamoyl phosphate + H2O (R00150, EC 2.7.2.2). Catalysed by carbamate kinase: JL53_00375.
- Formate => CO2. Formate + NAD+ <=> H+ + CO2 + NADH (R00519, EC 1.17.1.9). Catalysed by formate dehydrogenase major subunit: JL53_13830.
- D-Gluconic acid => 6-Phospho-D-gluconate. ATP + D-Gluconic acid <=> ADP + 6-Phospho-D-gluconate (R01737, EC 2.7.1.12). Catalysed by gluconokinase: JL53_14695.

[Modules complete in this genome]
- Cysteine biosynthesis, serine => cysteine (M00021)
- Citrate cycle, first carbon oxidation, oxaloacetate => 2-oxoglutarate (M00010)
- Glycolysis, core module involving three-carbon compounds (M00002)
- Pentose phosphate pathway (Pentose phosphate cycle) (M00004)
- PRPP biosynthesis, ribose-5P => PRPP (M00005)
- Pentose phosphate pathway, oxidative phase, glucose-6P => ribulose-5P (M00006)
- Glycolysis (Embden-Meyerhof pathway), glucose => pyruvate (M00001)
- Pentose phosphate pathway, non-oxidative phase, fructose-6P => ribose-5P (M00007)
- Glycine cleavage system (M00621)
- Phosphate acetyltransferase-acetate kinase pathway, acetyl-CoA => acetate (M00579)
- Pyruvate oxidation, pyruvate => acetyl-CoA (M00307)
